Cardiolipin Biosynthesis CL(20:4(5Z,8Z,11Z,14Z)/18:1(11Z)/22:5(7Z,10Z,13Z,16Z,19Z)/22:5(4Z,7Z,10Z,13Z,16Z)) (SMP0072070, PW073086)

Organism: Mus musculus
Category: Metabolic

Summary
Cardiolipin (CL) is an important component of the inner mitochondrial membrane where it constitutes about 20% of the total lipid composition. It is essential for the optimal function of numerous enzymes that are involved in mitochondrial energy metabolism (Wikipedia). Cardiolipin biosynthesis occurs mainly in the mitochondria, but there also exists an alternative synthesis route for CDP-diacylglycerol that takes place in the endoplasmic reticulum. This second route may supplement this pathway. All membrane-localized enzymes are coloured dark green in the image. First, dihydroxyacetone phosphate (or glycerone phosphate) from glycolysis is used by the cytosolic enzyme glycerol-3-phosphate dehydrogenase [NAD(+)] to synthesize sn-glycerol 3-phosphate. Second, the mitochondrial outer membrane enzyme glycerol-3-phosphate acyltransferase esterifies an acyl-group to the sn-1 position of sn-glycerol 3-phosphate to form 1-acyl-sn-glycerol 3-phosphate (lysophosphatidic acid or LPA). Third, the enzyme 1-acyl-sn-glycerol-3-phosphate acyltransferase converts LPA into phosphatidic acid (PA or 1,2-diacyl-sn-glycerol 3-phosphate) by esterifying an acyl-group to the sn-2 position of the glycerol backbone. PA is then transferred to the inner mitochondrial membrane to continue cardiolipin synthesis. Fourth, magnesium-dependent phosphatidate cytidylyltransferase catalyzes the conversion of PA into CDP-diacylglycerol. Fifth, CDP-diacylglycerol--glycerol-3-phosphate 3-phosphatidyltransferase synthesizes phosphatidylglycerophosphate (PGP). Sixth, phosphatidylglycerophosphatase and protein-tyrosine phosphatase dephosphorylates PGP to form phosphatidylglycerol (PG). Last, cardiolipin synthase catalyzes the synthesis of cardiolipin by transferring a phosphatidyl group from a second CDP-diacylglycerol to PG. It requires a divalent metal cation cofactor.

Proteins
Glycerol-3-phosphate acyltransferase 1, mitochondrial (Gpam, Q61586); Phosphatidylglycerophosphatase and protein-tyrosine phosphatase 1 (Ptpmt1, Q66GT5); CDP-diacylglycerol--glycerol-3-phosphate 3-phosphatidyltransferase, mitochondrial (Pgs1, Q8BHF7); Phosphatidate cytidylyltransferase 2 (Cds2, Q99L43); 1-acyl-sn-glycerol-3-phosphate acyltransferase epsilon (Agpat5, Q9D1E8); Cardiolipin synthase (CMP-forming) (Crls1, Q80ZM8); Glycerol-3-phosphate dehydrogenase [NAD(+)], cytoplasmic (Gpd1, P13707)

Metabolites
Arachidonyl-CoA; CDP-DG(20:4(5Z,8Z,11Z,14Z)/18:1(11Z)); CDP-DG(22:5(7Z,10Z,13Z,16Z,19Z)/22:5(4Z,7Z,10Z,13Z,16Z)); CL(20:4(5Z,8Z,11Z,14Z)/18:1(11Z)/22:5(7Z,10Z,13Z,16Z,19Z)/22:5(4Z,7Z,10Z,13Z,16Z)); Coenzyme A; Cytidine monophosphate; Cytidine triphosphate; Dihydroxyacetone phosphate; Glycerol 3-phosphate; Hydrogen Ion; LPA(20:4(5Z,8Z,11Z,14Z)/0:0); NAD; NADH; PA(20:4(5Z,8Z,11Z,14Z)/18:1(11Z)); PG(20:4(5Z,8Z,11Z,14Z)/18:1(11Z)); PGP(20:4(5Z,8Z,11Z,14Z)/18:1(11Z)); Phosphate; Pyrophosphate; Water; cis-Vaccenoyl-CoA

Reactions and transport
1. NADH + Dihydroxyacetone phosphate + Hydrogen Ion => NAD + Glycerol 3-phosphate; catalyst: Glycerol-3-phosphate dehydrogenase [NAD(+)], cytoplasmic (Gpd1)
2. Arachidonyl-CoA + Glycerol 3-phosphate => Coenzyme A + LPA(20:4(5Z,8Z,11Z,14Z)/0:0); catalyst: Glycerol-3-phosphate acyltransferase 1, mitochondrial (Gpam)
3. LPA(20:4(5Z,8Z,11Z,14Z)/0:0) + cis-Vaccenoyl-CoA => Coenzyme A + PA(20:4(5Z,8Z,11Z,14Z)/18:1(11Z)); catalyst: 1-acyl-sn-glycerol-3-phosphate acyltransferase epsilon (Agpat5)
4. Transport: PA(20:4(5Z,8Z,11Z,14Z)/18:1(11Z)) [Mitochondrial Outer Membrane] => PA(20:4(5Z,8Z,11Z,14Z)/18:1(11Z)) [Mitochondrial Inner Membrane]
5. Cytidine triphosphate + PA(20:4(5Z,8Z,11Z,14Z)/18:1(11Z)) => CDP-DG(20:4(5Z,8Z,11Z,14Z)/18:1(11Z)) + Pyrophosphate; catalyst: Phosphatidate cytidylyltransferase 2 (Cds2); EC 2.7.7.41
6. CDP-DG(20:4(5Z,8Z,11Z,14Z)/18:1(11Z)) + Glycerol 3-phosphate => Cytidine monophosphate + PGP(20:4(5Z,8Z,11Z,14Z)/18:1(11Z)); catalyst: CDP-diacylglycerol--glycerol-3-phosphate 3-phosphatidyltransferase, mitochondrial (Pgs1); EC 2.7.8.5
7. Water + PGP(20:4(5Z,8Z,11Z,14Z)/18:1(11Z)) => Phosphate + PG(20:4(5Z,8Z,11Z,14Z)/18:1(11Z)); catalyst: Phosphatidylglycerophosphatase and protein-tyrosine phosphatase 1 (Ptpmt1)
8. CDP-DG(22:5(7Z,10Z,13Z,16Z,19Z)/22:5(4Z,7Z,10Z,13Z,16Z)) + PG(20:4(5Z,8Z,11Z,14Z)/18:1(11Z)) => Cytidine monophosphate + CL(20:4(5Z,8Z,11Z,14Z)/18:1(11Z)/22:5(7Z,10Z,13Z,16Z,19Z)/22:5(4Z,7Z,10Z,13Z,16Z)); catalyst: Cardiolipin synthase (CMP-forming) (Crls1)

Linked pathways
Glycolysis via Dihydroxyacetone phosphate